EMBL GEMs Butyrivibrio crossotus DSM 2876: Transport, Outer Membrane
Organism: Butyrivibrio crossotus DSM 2876
4 reactions and 1 gene.
The model file names no subsystems; reactions are grouped by the subsystem or pathway that their identifiers have in BiGG, VMH, KEGG or MetaCyc, so a group may be only a fragment of its pathway.

1. Butanol transport via diffusion (extracellular to periplasm)
   Butanol [extracellular space] ⇌ Butanol [periplasm]
   Genes: NQ527_RS04735

2. Guanine transport via diffusion (extracellular to periplasm)
   Guanine [extracellular space] ⇌ Guanine [periplasm]
   Genes: NQ527_RS04735

3. Toluene  outer membrane porin transport
   Toluene [extracellular space] ⇌ Toluene [periplasm]
   Genes: NQ527_RS04735

4. Tetradecenoate transport via facilitated irreversible diffusion (extracellular to periplasm)
   Tetradecenoate (n-C14:1) [extracellular space] → Tetradecenoate (n-C14:1) [periplasm]